1896975.0 (lanl/friendlyNets): Valine, leucine and isoleucine degradation
Organism: Bacteroides sp. CAG:1060_57_27
3 reactions and 1 gene.
The model file names no subsystems; reactions are grouped by the subsystem or pathway that their identifiers have in BiGG, VMH, KEGG or MetaCyc, so a group may be only a fragment of its pathway.

1. L-Isoleucine:2-oxoglutarate aminotransferase (rxn01575_c0), EC 2.6.1.42
   L-Isoleucine + 2-Oxoglutarate <-> 3MOP + L-Glutamate  (cytosol)
   Genes: OKZ01586.1

2. L-Valine:2-oxoglutarate aminotransferase (rxn00903_c0), EC 2.6.1.42, 2.6.1.6
   L-Valine + 2-Oxoglutarate <-> L-Glutamate + 3-Methyl-2-oxobutanoate  (cytosol)
   Genes: OKZ01586.1

3. L-Leucine:2-oxoglutarate aminotransferase (rxn00806_c0), EC 2.6.1.42, 2.6.1.6, 2.6.1.67
   2-Oxoglutarate + L-Leucine <-> 4MOP + L-Glutamate  (cytosol)
   Genes: OKZ01586.1